One subsystem of SRR9220275.asm1 (Gibbons-Lab/2021_microbiome_course_data), a genome-scale metabolic model of an organism or community that the file does not name: 3 reactions and 2 genes.
The model file names no subsystems; reactions are grouped by the subsystem or pathway that their identifiers have in BiGG, VMH, KEGG or MetaCyc, so a group may be only a fragment of its pathway.

1. Acetolactate synthase (step 2)
   2-(alpha-Hydroxyethyl)thiamine diphosphate + Pyruvate => (S)-2-Acetolactate + Thiamine diphosphate  (cytosol)
   Genes: k141_51_18 or k141_70_55

2. Ketol-acid reductoisomerase
   (S)-2-Aceto-2-hydroxybutanoate => (R)-3-Hydroxy-3-methyl-2-oxopentanoate  (cytosol)

3. Ketol-acid reductoisomerase, (R)-2,3-Dihydroxy-3-methylpentanoate forming
   (R)-3-Hydroxy-3-methyl-2-oxopentanoate + H+ + NADPH => (R)-2,3-Dihydroxy-3-methylpentanoate + NADP+  (cytosol)

Genes: k141_51_18, k141_70_55

Subsystem: Amino acid metabolism: Valine, Leucine and Isoleucine biosynthesis